One subsystem of SRR9206212.asm1 (Gibbons-Lab/2021_microbiome_course_data), a genome-scale metabolic model of an organism or community that the file does not name: 17 reactions and 18 genes.
The model file names no subsystems; reactions are grouped by the subsystem or pathway that their identifiers have in BiGG, VMH, KEGG or MetaCyc, so a group may be only a fragment of its pathway.

1. Alpha amylase, EC 3.2.1.1
   Starch → Dextrin  (extracellular space)
   Genes: k79_335_8

2. Aldehyde dehydrogenase  propanal  NAD
   H2O + Nicotinamide adenine dinucleotide + Propanal → 2 H+ + Nicotinamide adenine dinucleotide - reduced + Propionate (n-C3:0)  (cytosol)
   Genes: k79_1018_4 or k79_342_31 or k79_990_13

3. Aldehyde dehydrogenase  aminoacetaldehyde  NAD
   Aminoacetaldehyde C2H5NO + H2O + Nicotinamide adenine dinucleotide → Glycine + 2 H+ + Nicotinamide adenine dinucleotide - reduced  (cytosol)
   Genes: k79_1018_4 or k79_342_31 or k79_990_13

4. Aldehyde dehydrogenase  methylmalonate semialdehyde  NAD
   H2O + S Methylmalonate semialdehyde + Nicotinamide adenine dinucleotide → 2 H+ + Methylmalonate + Nicotinamide adenine dinucleotide - reduced  (cytosol)
   Genes: k79_1018_4 or k79_342_31 or k79_990_13

5. Aldehyde dehydrogenase  pentanal  NAD, EC 1.2.1.19, 1.2.1.24, 1.2.1.3
   H2O + Nicotinamide adenine dinucleotide + Pentanal → 2 H+ + Nicotinamide adenine dinucleotide - reduced + Pentanoate  (cytosol)
   Genes: k79_1018_4 or k79_342_31 or k79_990_13

6. Aldehyde dehydrogenase  hexanal  NAD, EC 1.2.1.3, 1.2.1.36, 1.2.1.48, 1.2.1.5
   H2O + Hexanal + Nicotinamide adenine dinucleotide → 2 H+ + Hexanoate (n-C6:0) + Nicotinamide adenine dinucleotide - reduced  (cytosol)
   Genes: k79_1018_4 or k79_342_31 or k79_990_13

7. Arabinose reductase, EC 1.1.1.2, 1.1.1.21
   L-Arabinose + H+ + Nicotinamide adenine dinucleotide phosphate - reduced ⇌ L Arabinitol + Nicotinamide adenine dinucleotide phosphate  (cytosol)
   Genes: k79_155_8

8. FORAMD, EC 3.5.1.49
   Formamide + H2O → Formate + Ammonium  (cytosol)
   Genes: k79_1055_21 or k79_579_13

9. Glyoxalate carboligase, EC 4.1.1.47
   2 Glyoxylate + H+ → 2 Hydroxy 3 oxopropanoate + CO2  (cytosol)

10. 2 hydroxy 3 oxopropionate reductase  NAD, EC 1.1.1.60
   (R)-Glycerate + Nicotinamide adenine dinucleotide ⇌ 2 Hydroxy 3 oxopropanoate + H+ + Nicotinamide adenine dinucleotide - reduced  (cytosol)
   Genes: k79_359_107

11. Gluconokinase, EC 2.7.1.12
   ATP + D Gluconate ⇌ 6-Phospho-D-gluconate + ADP + H+  (cytosol)
   Genes: k79_532_13 or k79_791_6

12. Inositol catabolic reactions  lumped
   2-Inosose + ATP → ADP + Dihydroxyacetone phosphate + 2 H+ + Malonate semialdehyde  (cytosol)
   Genes: k79_764_25

13. Methyl cis aconitase
   2-Methylcitrate ⇌ Methylisocitrate  (cytosol)
   Genes: k79_784_2

14. Maltodextrin glucosidase  dextrin
   Dextrin + 2 H2O → 2 D-Glucose  (cytosol)
   Genes: k79_335_9

15. Salicin 6 phosphate glucohydrolase, EC 3.2.1.86
   H2O + Salicin 6-phosphate → 2 Hydroxymethyl phenol + D-Glucose 6-phosphate  (cytosol)
   Genes: k79_683_40

16. Succinate dehydrogenase
   Flavin adenine dinucleotide reduced [cytosol] + 2 H+ [extracellular space] + Menaquinone 7 [cytosol] → Flavin adenine dinucleotide oxidized [cytosol] + 2 H+ [cytosol] + Menaquinol 7 [cytosol]
   Genes: k79_227_10 and k79_227_11 and k79_227_12

17. Tartrate decarboxylase, EC 4.1.1.73
   H+ + L-tartrate → CO2 + (R)-Glycerate  (cytosol)
   Genes: k79_742_12

Subsystem: Carbohydrates and related molecules